pcSecPichia (edkerk/pcSecYeastSpecies): Reactions with no subsystem (part 19 of 128)
Organism: Komagataella phaffii GS115
18061 reactions and 849 genes.

3134. PAS_chr2-1_0103_DSB_ERNG_NG_OSTC_complex ER N-glycosylation (PAS_chr2-1_0103_ERNG_NG_sec_OSTC_complex)
   (Glc)3(GlcNAc)2(Man)9(PP-Dol)1 + PAS_chr2-1_0103_DSB → Dolichyl phosphate + PAS_chr2-1_0103_DSB_G3M9  (endoplasmic reticulum)

3135. PAS_chr2-1_0103_DSB_ERNG_FLI_NG_Cwh41p_complex ER Glycan trimming I (PAS_chr2-1_0103_ERNG_FLI_NG_sec_Cwh41p_complex)
   H2O + PAS_chr2-1_0103_DSB_G3M9 → D-Glucose + PAS_chr2-1_0103_DSB_G2M9  (endoplasmic reticulum)

3136. PAS_chr2-1_0103_DSB_ERNG_FLII_NG_Rot2p_complex ER Glycan trimming II (PAS_chr2-1_0103_ERNG_FLII_NG_sec_Rot2p_complex)
   H2O + PAS_chr2-1_0103_DSB_G2M9 → D-Glucose + PAS_chr2-1_0103_DSB_G1M9  (endoplasmic reticulum)

3137. PAS_chr2-1_0103_DSB_ERNG_FLIII_NG_Rot2p_complex ER Glycan trimming III (PAS_chr2-1_0103_ERNG_FLIII_NG_sec_Rot2p_complex)
   H2O + PAS_chr2-1_0103_DSB_G1M9 → D-Glucose + PAS_chr2-1_0103_DSB_M9  (endoplasmic reticulum)

3138. PAS_chr2-1_0103_DSB_ERNG_FLIV_NG_Mns1p_complex ER demanosylation I (PAS_chr2-1_0103_ERNG_FLIV_NG_sec_Mns1p_complex)
   H2O + PAS_chr2-1_0103_DSB_M9 → D-Mannose + PAS_chr2-1_0103_DSB_M8  (endoplasmic reticulum)

3139. PAS_chr2-1_0103_DSB_M8_s_COPII_normal_ERGL1A_sec_Sec12p_Sar1p_Sec23p_Sec24p_Erv29p_Bet1p_Bos1p_complex Pre budding complex forming for soluble proteins (PAS_chr2-1_0103_COPII_normal_ERGL1A_sec_Sec12p_Sar1p_Sec23p_Sec24p_Erv29p_Bet1p_Bos1p_complex)
   H2O + GTP + PAS_chr2-1_0103_DSB_M8 → Phosphate + H+ + GDP + PAS_chr2-1_0103_DSB_M8_COP_coated  (endoplasmic reticulum)

3140. PAS_chr2-1_0103_DSB_M8_s_COPII_normal_ERGL1A_sec_Sec12p_Sar1p_Shl23p_Lst1p_Erv29p_Bet1p_Bos1p_complex Pre budding complex forming for soluble proteins (PAS_chr2-1_0103_COPII_normal_ERGL1A_sec_Sec12p_Sar1p_Shl23p_Lst1p_Erv29p_Bet1p_Bos1p_complex)
   H2O + GTP + PAS_chr2-1_0103_DSB_M8 → Phosphate + H+ + GDP + PAS_chr2-1_0103_DSB_M8_COP_coated  (endoplasmic reticulum)

3141. PAS chr2-1 0103 DSB M9 ERAD misfold sec Kar2p complex (PAS_chr2-1_0103_misfold_ERAD_sec_Kar2p_complex)
   12 ATP + 12 H2O + PAS_chr2-1_0103_DSB_M9 → 12 ADP + 12 Phosphate + 12 H+ + PAS_chr2-1_0103_DSB_M9_misf  (endoplasmic reticulum)

3142. PAS chr2-1 0103 DSB M9 ERAD2A sec Pdi1p complex (PAS_chr2-1_0103_ERAD2A_sec_Pdi1p_complex)
   8 Reduced glutathione + PAS_chr2-1_0103_DSB_M9_misf → 8 H+ + 4 Oxidized glutathione + PAS_chr2-1_0103_DSB_M9_misf_G1  (endoplasmic reticulum)

3143. PAS_chr2-1_0103_DSB_M9_ER demanosylation_s_ERAD3A_sec_Mns1p_complex (PAS_chr2-1_0103_ERAD3A_sec_Mns1p_complex)
   H2O + PAS_chr2-1_0103_DSB_M9_misf_G1 → D-Mannose + PAS_chr2-1_0103_DSB_M9_misf_G2  (endoplasmic reticulum)

3144. PAS_chr2-1_0103_DSB_M9_ERNG_FL_NG_Htm1p_Pdi1P complex ER demanosylation (PAS_chr2-1_0103_ERAD4A_sec_Mnl1p_Pdi1p_complex)
   H2O + PAS_chr2-1_0103_DSB_M9_misf_G2 → D-Mannose + PAS_chr2-1_0103_DSB_M9_misf_G3  (endoplasmic reticulum)

3145. PAS chr2-1 0103 DSB M9 GPImisfoldII (PAS_chr2-1_0103_ERAD5B)
   PAS_chr2-1_0103_DSB_M9_misf_G3 → PAS_chr2-1_0103_DSB_M9_misf_G4  (endoplasmic reticulum)

3146. PAS_chr2-1_0103_DSB_M9_Survaliancecplx formation of misfoled protein_Yos9p_Hrd3p_Hrd1p_Usa1p_Der1p (PAS_chr2-1_0103_ERADL_sec_Ubc6p_Ubc7p_Yos9p_Hrd1p_Hrd3p_Der1p_Usa1p_complex)
   PAS_chr2-1_0103_DSB_M9_misf_G4 → PAS_chr2-1_0103_DSB_M9_misf_G5  (endoplasmic reticulum)

3147. PAS chr2-1 0103 DSB M9 cycle accumulation sec pdi1p ero1p complex (PAS_chr2-1_0103_cycle_accumulation_sec_pdi1p_ero1p_complex)
   40 Oxygen + 80 Reduced glutathione + PAS_chr2-1_0103_DSB_M9_misf → 40 H2O2 + 40 Oxidized glutathione + PAS_chr2-1_0103_DSB_M9_misf2  (endoplasmic reticulum)

3148. PAS chr2-1 0103 DSB M9 cycle accumulation sec acc kar2p complex (PAS_chr2-1_0103_cycle_accumulation_sec_acc_Kar2p_complex)
   120 ATP + 120 H2O + PAS_chr2-1_0103_DSB_M9_misf2 → 120 ADP + 120 Phosphate + 120 H+ + PAS_chr2-1_0103_DSB_M9_misfolding_acc  (endoplasmic reticulum)

3149. PAS_chr2-1_0212_ERNG_NG_OSTC_complex ER N-glycosylation (PAS_chr2-1_0212_ERNG_NG_sec_OSTC_complex)
   3 (Glc)3(GlcNAc)2(Man)9(PP-Dol)1 + PAS_chr2-1_0212 → 3 Dolichyl phosphate + PAS_chr2-1_0212_G3M9  (endoplasmic reticulum)

3150. PAS_chr2-1_0212_ERNG_FLI_NG_Cwh41p_complex ER Glycan trimming I (PAS_chr2-1_0212_ERNG_FLI_NG_sec_Cwh41p_complex)
   3 H2O + PAS_chr2-1_0212_G3M9 → 3 D-Glucose + PAS_chr2-1_0212_G2M9  (endoplasmic reticulum)

3151. PAS_chr2-1_0212_ERNG_FLII_NG_Rot2p_complex ER Glycan trimming II (PAS_chr2-1_0212_ERNG_FLII_NG_sec_Rot2p_complex)
   3 H2O + PAS_chr2-1_0212_G2M9 → 3 D-Glucose + PAS_chr2-1_0212_G1M9  (endoplasmic reticulum)

3152. PAS_chr2-1_0212_ERNG_FLIII_NG_Rot2p_complex ER Glycan trimming III (PAS_chr2-1_0212_ERNG_FLIII_NG_sec_Rot2p_complex)
   3 H2O + PAS_chr2-1_0212_G1M9 → 3 D-Glucose + PAS_chr2-1_0212_M9  (endoplasmic reticulum)

3153. PAS_chr2-1_0212_ERNG_FLIV_NG_Mns1p_complex ER demanosylation I (PAS_chr2-1_0212_ERNG_FLIV_NG_sec_Mns1p_complex)
   3 H2O + PAS_chr2-1_0212_M9 → 3 D-Mannose + PAS_chr2-1_0212_M8  (endoplasmic reticulum)

3154. PAS_chr2-1_0212_M8_COPII_TransM_ERGL1B_sec_Sec12p_Sar1p_Sec23p_Sec24p_Bet1p_Bos1p_complex Pre budding complex forming for soluble proteins (PAS_chr2-1_0212_COPII_TransM_ERGL1B_sec_Sec12p_Sar1p_Sec23p_Sec24p_Bet1p_Bos1p_complex)
   H2O + GTP + PAS_chr2-1_0212_M8 → Phosphate + H+ + GDP + PAS_chr2-1_0212_M8_COP_coated  (endoplasmic reticulum)

3155. PAS_chr2-1_0212_M8_COPII_TransM_ERGL1B_sec_Sec12p_Sar1p_Shl23p_Lst1p_Bet1p_Bos1p_complex Pre budding complex forming for soluble proteins (PAS_chr2-1_0212_COPII_TransM_ERGL1B_sec_Sec12p_Sar1p_Shl23p_Lst1p_Bet1p_Bos1p_complex)
   H2O + GTP + PAS_chr2-1_0212_M8 → Phosphate + H+ + GDP + PAS_chr2-1_0212_M8_COP_coated  (endoplasmic reticulum)

3156. PAS chr2-1 0212 M9 ERAD misfold sec Kar2p complex (PAS_chr2-1_0212_misfold_ERAD_sec_Kar2p_complex)
   20 ATP + 20 H2O + PAS_chr2-1_0212_M9 → 20 ADP + 20 Phosphate + 20 H+ + PAS_chr2-1_0212_M9_misf  (endoplasmic reticulum)

3157. PAS chr2-1 0212 M9 ERAD2B (PAS_chr2-1_0212_ERAD2B)
   PAS_chr2-1_0212_M9_misf → PAS_chr2-1_0212_M9_misf_G1  (endoplasmic reticulum)

3158. PAS_chr2-1_0212_M9_ER demanosylation_s_ERAD3A_sec_Mns1p_complex (PAS_chr2-1_0212_ERAD3A_sec_Mns1p_complex)
   3 H2O + PAS_chr2-1_0212_M9_misf_G1 → 3 D-Mannose + PAS_chr2-1_0212_M9_misf_G2  (endoplasmic reticulum)

3159. PAS_chr2-1_0212_M9_ERNG_FL_NG_Htm1p_Pdi1P complex ER demanosylation (PAS_chr2-1_0212_ERAD4A_sec_Mnl1p_Pdi1p_complex)
   3 H2O + PAS_chr2-1_0212_M9_misf_G2 → 3 D-Mannose + PAS_chr2-1_0212_M9_misf_G3  (endoplasmic reticulum)

3160. PAS chr2-1 0212 M9 GPImisfoldII (PAS_chr2-1_0212_ERAD5B)
   PAS_chr2-1_0212_M9_misf_G3 → PAS_chr2-1_0212_M9_misf_G4  (endoplasmic reticulum)

3161. PAS chr2-1 0212 M9 sec Ubc6p Ubc7p Hrd1p Hrd3p Der1p complex (PAS_chr2-1_0212_ERADM_sec_Ubc6p_Ubc7p_Hrd1p_Hrd3p_Der1p_complex)
   PAS_chr2-1_0212_M9_misf_G4 → PAS_chr2-1_0212_M9_misf_G5  (endoplasmic reticulum)

3162. PAS chr2-1 0212 M9 ERADM2 sec Ubc6p Ubc7p Doa10p complex (PAS_chr2-1_0212_ERADM2_sec_Ubc6p_Ubc7p_Doa10p_complex)
   PAS_chr2-1_0212_M9_misf_G4 → PAS_chr2-1_0212_M9_misf_G5  (endoplasmic reticulum)

3163. PAS chr2-1 0212 M9 cycle accumulation (PAS_chr2-1_0212_cycle_accumulation)
   PAS_chr2-1_0212_M9_misf → PAS_chr2-1_0212_M9_misf2  (endoplasmic reticulum)

3164. PAS chr2-1 0212 M9 cycle accumulation sec acc kar2p complex (PAS_chr2-1_0212_cycle_accumulation_sec_acc_Kar2p_complex)
   200 ATP + 200 H2O + PAS_chr2-1_0212_M9_misf2 → 200 ADP + 200 Phosphate + 200 H+ + PAS_chr2-1_0212_M9_misfolding_acc  (endoplasmic reticulum)

3165. PAS_chr2-1_0235_ERNG_NG_OSTC_complex ER N-glycosylation (PAS_chr2-1_0235_ERNG_NG_sec_OSTC_complex)
   (Glc)3(GlcNAc)2(Man)9(PP-Dol)1 + PAS_chr2-1_0235 → Dolichyl phosphate + PAS_chr2-1_0235_G3M9  (endoplasmic reticulum)

3166. PAS_chr2-1_0235_ERNG_FLI_NG_Cwh41p_complex ER Glycan trimming I (PAS_chr2-1_0235_ERNG_FLI_NG_sec_Cwh41p_complex)
   H2O + PAS_chr2-1_0235_G3M9 → D-Glucose + PAS_chr2-1_0235_G2M9  (endoplasmic reticulum)

3167. PAS_chr2-1_0235_ERNG_FLII_NG_Rot2p_complex ER Glycan trimming II (PAS_chr2-1_0235_ERNG_FLII_NG_sec_Rot2p_complex)
   H2O + PAS_chr2-1_0235_G2M9 → D-Glucose + PAS_chr2-1_0235_G1M9  (endoplasmic reticulum)

3168. PAS_chr2-1_0235_ERNG_FLIII_NG_Rot2p_complex ER Glycan trimming III (PAS_chr2-1_0235_ERNG_FLIII_NG_sec_Rot2p_complex)
   H2O + PAS_chr2-1_0235_G1M9 → D-Glucose + PAS_chr2-1_0235_M9  (endoplasmic reticulum)

3169. PAS_chr2-1_0235_ERNG_FLIV_NG_Mns1p_complex ER demanosylation I (PAS_chr2-1_0235_ERNG_FLIV_NG_sec_Mns1p_complex)
   H2O + PAS_chr2-1_0235_M9 → D-Mannose + PAS_chr2-1_0235_M8  (endoplasmic reticulum)

3170. PAS_chr2-1_0235_M8_COPII_TransM_ERGL1B_sec_Sec12p_Sar1p_Sec23p_Sec24p_Bet1p_Bos1p_complex Pre budding complex forming for soluble proteins (PAS_chr2-1_0235_COPII_TransM_ERGL1B_sec_Sec12p_Sar1p_Sec23p_Sec24p_Bet1p_Bos1p_complex)
   H2O + GTP + PAS_chr2-1_0235_M8 → Phosphate + H+ + GDP + PAS_chr2-1_0235_M8_COP_coated  (endoplasmic reticulum)

3171. PAS_chr2-1_0235_M8_COPII_TransM_ERGL1B_sec_Sec12p_Sar1p_Shl23p_Lst1p_Bet1p_Bos1p_complex Pre budding complex forming for soluble proteins (PAS_chr2-1_0235_COPII_TransM_ERGL1B_sec_Sec12p_Sar1p_Shl23p_Lst1p_Bet1p_Bos1p_complex)
   H2O + GTP + PAS_chr2-1_0235_M8 → Phosphate + H+ + GDP + PAS_chr2-1_0235_M8_COP_coated  (endoplasmic reticulum)

3172. PAS chr2-1 0235 M9 ERAD misfold sec Kar2p complex (PAS_chr2-1_0235_misfold_ERAD_sec_Kar2p_complex)
   14 ATP + 14 H2O + PAS_chr2-1_0235_M9 → 14 ADP + 14 Phosphate + 14 H+ + PAS_chr2-1_0235_M9_misf  (endoplasmic reticulum)

3173. PAS chr2-1 0235 M9 ERAD2B (PAS_chr2-1_0235_ERAD2B)
   PAS_chr2-1_0235_M9_misf → PAS_chr2-1_0235_M9_misf_G1  (endoplasmic reticulum)

3174. PAS_chr2-1_0235_M9_ER demanosylation_s_ERAD3A_sec_Mns1p_complex (PAS_chr2-1_0235_ERAD3A_sec_Mns1p_complex)
   H2O + PAS_chr2-1_0235_M9_misf_G1 → D-Mannose + PAS_chr2-1_0235_M9_misf_G2  (endoplasmic reticulum)

3175. PAS_chr2-1_0235_M9_ERNG_FL_NG_Htm1p_Pdi1P complex ER demanosylation (PAS_chr2-1_0235_ERAD4A_sec_Mnl1p_Pdi1p_complex)
   H2O + PAS_chr2-1_0235_M9_misf_G2 → D-Mannose + PAS_chr2-1_0235_M9_misf_G3  (endoplasmic reticulum)

3176. PAS chr2-1 0235 M9 GPImisfoldII (PAS_chr2-1_0235_ERAD5B)
   PAS_chr2-1_0235_M9_misf_G3 → PAS_chr2-1_0235_M9_misf_G4  (endoplasmic reticulum)

3177. PAS_chr2-1_0235_M9_Survaliancecplx formation of misfoled protein_Yos9p_Hrd3p_Hrd1p_Usa1p_Der1p (PAS_chr2-1_0235_ERADL_sec_Ubc6p_Ubc7p_Yos9p_Hrd1p_Hrd3p_Der1p_Usa1p_complex)
   PAS_chr2-1_0235_M9_misf_G4 → PAS_chr2-1_0235_M9_misf_G5  (endoplasmic reticulum)

3178. PAS chr2-1 0235 M9 cycle accumulation (PAS_chr2-1_0235_cycle_accumulation)
   PAS_chr2-1_0235_M9_misf → PAS_chr2-1_0235_M9_misf2  (endoplasmic reticulum)

3179. PAS chr2-1 0235 M9 cycle accumulation sec acc kar2p complex (PAS_chr2-1_0235_cycle_accumulation_sec_acc_Kar2p_complex)
   140 ATP + 140 H2O + PAS_chr2-1_0235_M9_misf2 → 140 ADP + 140 Phosphate + 140 H+ + PAS_chr2-1_0235_M9_misfolding_acc  (endoplasmic reticulum)

3180. PAS_chr2-1_0256_ERNG_NG_OSTC_complex ER N-glycosylation (PAS_chr2-1_0256_ERNG_NG_sec_OSTC_complex)
   (Glc)3(GlcNAc)2(Man)9(PP-Dol)1 + PAS_chr2-1_0256 → Dolichyl phosphate + PAS_chr2-1_0256_G3M9  (endoplasmic reticulum)

3181. PAS_chr2-1_0256_ERNG_FLI_NG_Cwh41p_complex ER Glycan trimming I (PAS_chr2-1_0256_ERNG_FLI_NG_sec_Cwh41p_complex)
   H2O + PAS_chr2-1_0256_G3M9 → D-Glucose + PAS_chr2-1_0256_G2M9  (endoplasmic reticulum)

3182. PAS_chr2-1_0256_ERNG_FLII_NG_Rot2p_complex ER Glycan trimming II (PAS_chr2-1_0256_ERNG_FLII_NG_sec_Rot2p_complex)
   H2O + PAS_chr2-1_0256_G2M9 → D-Glucose + PAS_chr2-1_0256_G1M9  (endoplasmic reticulum)

3183. PAS_chr2-1_0256_ERNG_FLIII_NG_Rot2p_complex ER Glycan trimming III (PAS_chr2-1_0256_ERNG_FLIII_NG_sec_Rot2p_complex)
   H2O + PAS_chr2-1_0256_G1M9 → D-Glucose + PAS_chr2-1_0256_M9  (endoplasmic reticulum)

3184. PAS_chr2-1_0256_ERNG_FLIV_NG_Mns1p_complex ER demanosylation I (PAS_chr2-1_0256_ERNG_FLIV_NG_sec_Mns1p_complex)
   H2O + PAS_chr2-1_0256_M9 → D-Mannose + PAS_chr2-1_0256_M8  (endoplasmic reticulum)

3185. PAS_chr2-1_0256_M8_COPII_TransM_ERGL1B_sec_Sec12p_Sar1p_Sec23p_Sec24p_Bet1p_Bos1p_complex Pre budding complex forming for soluble proteins (PAS_chr2-1_0256_COPII_TransM_ERGL1B_sec_Sec12p_Sar1p_Sec23p_Sec24p_Bet1p_Bos1p_complex)
   H2O + GTP + PAS_chr2-1_0256_M8 → Phosphate + H+ + GDP + PAS_chr2-1_0256_M8_COP_coated  (endoplasmic reticulum)

3186. PAS_chr2-1_0256_M8_COPII_TransM_ERGL1B_sec_Sec12p_Sar1p_Shl23p_Lst1p_Bet1p_Bos1p_complex Pre budding complex forming for soluble proteins (PAS_chr2-1_0256_COPII_TransM_ERGL1B_sec_Sec12p_Sar1p_Shl23p_Lst1p_Bet1p_Bos1p_complex)
   H2O + GTP + PAS_chr2-1_0256_M8 → Phosphate + H+ + GDP + PAS_chr2-1_0256_M8_COP_coated  (endoplasmic reticulum)

3187. PAS chr2-1 0256 M9 ERAD misfold sec Kar2p complex (PAS_chr2-1_0256_misfold_ERAD_sec_Kar2p_complex)
   19 ATP + 19 H2O + PAS_chr2-1_0256_M9 → 19 ADP + 19 Phosphate + 19 H+ + PAS_chr2-1_0256_M9_misf  (endoplasmic reticulum)

3188. PAS chr2-1 0256 M9 ERAD2B (PAS_chr2-1_0256_ERAD2B)
   PAS_chr2-1_0256_M9_misf → PAS_chr2-1_0256_M9_misf_G1  (endoplasmic reticulum)

3189. PAS_chr2-1_0256_M9_ER demanosylation_s_ERAD3A_sec_Mns1p_complex (PAS_chr2-1_0256_ERAD3A_sec_Mns1p_complex)
   H2O + PAS_chr2-1_0256_M9_misf_G1 → D-Mannose + PAS_chr2-1_0256_M9_misf_G2  (endoplasmic reticulum)

3190. PAS_chr2-1_0256_M9_ERNG_FL_NG_Htm1p_Pdi1P complex ER demanosylation (PAS_chr2-1_0256_ERAD4A_sec_Mnl1p_Pdi1p_complex)
   H2O + PAS_chr2-1_0256_M9_misf_G2 → D-Mannose + PAS_chr2-1_0256_M9_misf_G3  (endoplasmic reticulum)

3191. PAS chr2-1 0256 M9 GPImisfoldII (PAS_chr2-1_0256_ERAD5B)
   PAS_chr2-1_0256_M9_misf_G3 → PAS_chr2-1_0256_M9_misf_G4  (endoplasmic reticulum)

3192. PAS chr2-1 0256 M9 sec Ubc6p Ubc7p Hrd1p Hrd3p Der1p complex (PAS_chr2-1_0256_ERADM_sec_Ubc6p_Ubc7p_Hrd1p_Hrd3p_Der1p_complex)
   PAS_chr2-1_0256_M9_misf_G4 → PAS_chr2-1_0256_M9_misf_G5  (endoplasmic reticulum)

3193. PAS chr2-1 0256 M9 ERADM2 sec Ubc6p Ubc7p Doa10p complex (PAS_chr2-1_0256_ERADM2_sec_Ubc6p_Ubc7p_Doa10p_complex)
   PAS_chr2-1_0256_M9_misf_G4 → PAS_chr2-1_0256_M9_misf_G5  (endoplasmic reticulum)

3194. PAS chr2-1 0256 M9 cycle accumulation (PAS_chr2-1_0256_cycle_accumulation)
   PAS_chr2-1_0256_M9_misf → PAS_chr2-1_0256_M9_misf2  (endoplasmic reticulum)

3195. PAS chr2-1 0256 M9 cycle accumulation sec acc kar2p complex (PAS_chr2-1_0256_cycle_accumulation_sec_acc_Kar2p_complex)
   190 ATP + 190 H2O + PAS_chr2-1_0256_M9_misf2 → 190 ADP + 190 Phosphate + 190 H+ + PAS_chr2-1_0256_M9_misfolding_acc  (endoplasmic reticulum)

3196. PAS_chr2-1_0263_ERNG_NG_OSTC_complex ER N-glycosylation (PAS_chr2-1_0263_ERNG_NG_sec_OSTC_complex)
   3 (Glc)3(GlcNAc)2(Man)9(PP-Dol)1 + PAS_chr2-1_0263 → 3 Dolichyl phosphate + PAS_chr2-1_0263_G3M9  (endoplasmic reticulum)

3197. PAS_chr2-1_0263_ERNG_FLI_NG_Cwh41p_complex ER Glycan trimming I (PAS_chr2-1_0263_ERNG_FLI_NG_sec_Cwh41p_complex)
   3 H2O + PAS_chr2-1_0263_G3M9 → 3 D-Glucose + PAS_chr2-1_0263_G2M9  (endoplasmic reticulum)

3198. PAS_chr2-1_0263_ERNG_FLII_NG_Rot2p_complex ER Glycan trimming II (PAS_chr2-1_0263_ERNG_FLII_NG_sec_Rot2p_complex)
   3 H2O + PAS_chr2-1_0263_G2M9 → 3 D-Glucose + PAS_chr2-1_0263_G1M9  (endoplasmic reticulum)

3199. PAS_chr2-1_0263_ERNG_FLIII_NG_Rot2p_complex ER Glycan trimming III (PAS_chr2-1_0263_ERNG_FLIII_NG_sec_Rot2p_complex)
   3 H2O + PAS_chr2-1_0263_G1M9 → 3 D-Glucose + PAS_chr2-1_0263_M9  (endoplasmic reticulum)

3200. PAS_chr2-1_0263_ERNG_FLIV_NG_Mns1p_complex ER demanosylation I (PAS_chr2-1_0263_ERNG_FLIV_NG_sec_Mns1p_complex)
   3 H2O + PAS_chr2-1_0263_M9 → 3 D-Mannose + PAS_chr2-1_0263_M8  (endoplasmic reticulum)

3201. PAS_chr2-1_0263_M8_COPII_TransM_ERGL1B_sec_Sec12p_Sar1p_Sec23p_Sec24p_Bet1p_Bos1p_complex Pre budding complex forming for soluble proteins (PAS_chr2-1_0263_COPII_TransM_ERGL1B_sec_Sec12p_Sar1p_Sec23p_Sec24p_Bet1p_Bos1p_complex)
   H2O + GTP + PAS_chr2-1_0263_M8 → Phosphate + H+ + GDP + PAS_chr2-1_0263_M8_COP_coated  (endoplasmic reticulum)

3202. PAS_chr2-1_0263_M8_COPII_TransM_ERGL1B_sec_Sec12p_Sar1p_Shl23p_Lst1p_Bet1p_Bos1p_complex Pre budding complex forming for soluble proteins (PAS_chr2-1_0263_COPII_TransM_ERGL1B_sec_Sec12p_Sar1p_Shl23p_Lst1p_Bet1p_Bos1p_complex)
   H2O + GTP + PAS_chr2-1_0263_M8 → Phosphate + H+ + GDP + PAS_chr2-1_0263_M8_COP_coated  (endoplasmic reticulum)

3203. PAS chr2-1 0263 M9 ERAD misfold sec Kar2p complex (PAS_chr2-1_0263_misfold_ERAD_sec_Kar2p_complex)
   44 ATP + 44 H2O + PAS_chr2-1_0263_M9 → 44 ADP + 44 Phosphate + 44 H+ + PAS_chr2-1_0263_M9_misf  (endoplasmic reticulum)

3204. PAS chr2-1 0263 M9 ERAD2B (PAS_chr2-1_0263_ERAD2B)
   PAS_chr2-1_0263_M9_misf → PAS_chr2-1_0263_M9_misf_G1  (endoplasmic reticulum)

3205. PAS_chr2-1_0263_M9_ER demanosylation_s_ERAD3A_sec_Mns1p_complex (PAS_chr2-1_0263_ERAD3A_sec_Mns1p_complex)
   3 H2O + PAS_chr2-1_0263_M9_misf_G1 → 3 D-Mannose + PAS_chr2-1_0263_M9_misf_G2  (endoplasmic reticulum)

3206. PAS_chr2-1_0263_M9_ERNG_FL_NG_Htm1p_Pdi1P complex ER demanosylation (PAS_chr2-1_0263_ERAD4A_sec_Mnl1p_Pdi1p_complex)
   3 H2O + PAS_chr2-1_0263_M9_misf_G2 → 3 D-Mannose + PAS_chr2-1_0263_M9_misf_G3  (endoplasmic reticulum)

3207. PAS chr2-1 0263 M9 GPImisfoldII (PAS_chr2-1_0263_ERAD5B)
   PAS_chr2-1_0263_M9_misf_G3 → PAS_chr2-1_0263_M9_misf_G4  (endoplasmic reticulum)

3208. PAS chr2-1 0263 M9 sec Ubc6p Ubc7p Hrd1p Hrd3p Der1p complex (PAS_chr2-1_0263_ERADM_sec_Ubc6p_Ubc7p_Hrd1p_Hrd3p_Der1p_complex)
   PAS_chr2-1_0263_M9_misf_G4 → PAS_chr2-1_0263_M9_misf_G5  (endoplasmic reticulum)

3209. PAS chr2-1 0263 M9 ERADM2 sec Ubc6p Ubc7p Doa10p complex (PAS_chr2-1_0263_ERADM2_sec_Ubc6p_Ubc7p_Doa10p_complex)
   PAS_chr2-1_0263_M9_misf_G4 → PAS_chr2-1_0263_M9_misf_G5  (endoplasmic reticulum)

3210. PAS chr2-1 0263 M9 cycle accumulation (PAS_chr2-1_0263_cycle_accumulation)
   PAS_chr2-1_0263_M9_misf → PAS_chr2-1_0263_M9_misf2  (endoplasmic reticulum)

3211. PAS chr2-1 0263 M9 cycle accumulation sec acc kar2p complex (PAS_chr2-1_0263_cycle_accumulation_sec_acc_Kar2p_complex)
   440 ATP + 440 H2O + PAS_chr2-1_0263_M9_misf2 → 440 ADP + 440 Phosphate + 440 H+ + PAS_chr2-1_0263_M9_misfolding_acc  (endoplasmic reticulum)

3212. Phosphatidylinositol glycan (GPIMTer_no_1_fwd)
   Dolichyl phosphate D-mannose + G00145 → Dolichyl phosphate + H+ + G00146  (endoplasmic reticulum)
   Genes: PAS_chr3_0929

3213. Phosphatidylinositol glycan (GPIMTer_no_2_fwd)
   Dolichyl phosphate D-mannose + G00145 → Dolichyl phosphate + H+ + G00146  (endoplasmic reticulum)
   Genes: PAS_chr3_0882

3214. Phosphatidylinositol glycan (GPIMTer_no_3_fwd)
   Dolichyl phosphate D-mannose + G00145 → Dolichyl phosphate + H+ + G00146  (endoplasmic reticulum)
   Genes: PAS_chr3_0620

3215. Phosphatidylinositol glycan (GPIMTer_no_4_fwd)
   Dolichyl phosphate D-mannose + G00145 → Dolichyl phosphate + H+ + G00146  (endoplasmic reticulum)
   Genes: PAS_chr3_0999

3216. Phosphatidylinositol glycan (GPIMTer_no_5_fwd)
   Dolichyl phosphate D-mannose + G00145 → Dolichyl phosphate + H+ + G00146  (endoplasmic reticulum)
   Genes: PAS_chr3_0386

3217. Phosphatidylinositol glycan (GPIMTer_no_6_fwd)
   Dolichyl phosphate D-mannose + G00145 → Dolichyl phosphate + H+ + G00146  (endoplasmic reticulum)
   Genes: PAS_chr2-2_0036

3218. Phosphatidylinositol glycan (GPIMTer_no_7_fwd)
   Dolichyl phosphate D-mannose + G00145 → Dolichyl phosphate + H+ + G00146  (endoplasmic reticulum)
   Genes: PAS_chr2-2_0039

3219. Phosphatidylinositol glycan (GPIMTer_no_8_fwd)
   Dolichyl phosphate D-mannose + G00145 → Dolichyl phosphate + H+ + G00146  (endoplasmic reticulum)
   Genes: PAS_chr4_0471

3220. Phosphatidylinositol glycan (GPIMTer_no_9_fwd)
   Dolichyl phosphate D-mannose + G00145 → Dolichyl phosphate + H+ + G00146  (endoplasmic reticulum)
   Genes: PAS_chr4_0451

3221. Phosphatidylinositol glycan (GPIMTer_no_10_fwd)
   Dolichyl phosphate D-mannose + G00145 → Dolichyl phosphate + H+ + G00146  (endoplasmic reticulum)
   Genes: PAS_chr2-1_0549

3222. Phosphatidylinositol glycan (GPIMTer_no_11_fwd)
   Dolichyl phosphate D-mannose + G00145 → Dolichyl phosphate + H+ + G00146  (endoplasmic reticulum)
   Genes: PAS_chr4_0450

3223. Phosphatidylinositol glycan (GPIMTer_no_12_fwd)
   Dolichyl phosphate D-mannose + G00145 → Dolichyl phosphate + H+ + G00146  (endoplasmic reticulum)
   Genes: PAS_chr1-4_0696

3224. Phosphatidylinositol glycan (GPIMTer_no_13_fwd)
   Dolichyl phosphate D-mannose + G00145 → Dolichyl phosphate + H+ + G00146  (endoplasmic reticulum)
   Genes: PAS_chr1-4_0475

3225. Phosphatidylinositol glycan (GPIMTer_no_14_fwd)
   Dolichyl phosphate D-mannose + G00145 → Dolichyl phosphate + H+ + G00146  (endoplasmic reticulum)
   Genes: PAS_c034_0037

3226. Phosphatidylinositol glycan (H5MTer_no_1_fwd)
   Dolichyl phosphate D-mannose + G00147 → Dolichyl phosphate + H+ + G00148  (endoplasmic reticulum)
   Genes: PAS_chr3_0929

3227. Phosphatidylinositol glycan (H5MTer_no_2_fwd)
   Dolichyl phosphate D-mannose + G00147 → Dolichyl phosphate + H+ + G00148  (endoplasmic reticulum)
   Genes: PAS_chr3_0882

3228. Phosphatidylinositol glycan (H5MTer_no_3_fwd)
   Dolichyl phosphate D-mannose + G00147 → Dolichyl phosphate + H+ + G00148  (endoplasmic reticulum)
   Genes: PAS_chr3_0620

3229. Phosphatidylinositol glycan (H5MTer_no_4_fwd)
   Dolichyl phosphate D-mannose + G00147 → Dolichyl phosphate + H+ + G00148  (endoplasmic reticulum)
   Genes: PAS_chr3_0999

3230. Phosphatidylinositol glycan (H5MTer_no_5_fwd)
   Dolichyl phosphate D-mannose + G00147 → Dolichyl phosphate + H+ + G00148  (endoplasmic reticulum)
   Genes: PAS_chr3_0386

3231. Phosphatidylinositol glycan (H5MTer_no_6_fwd)
   Dolichyl phosphate D-mannose + G00147 → Dolichyl phosphate + H+ + G00148  (endoplasmic reticulum)
   Genes: PAS_chr2-2_0036

3232. Phosphatidylinositol glycan (H5MTer_no_7_fwd)
   Dolichyl phosphate D-mannose + G00147 → Dolichyl phosphate + H+ + G00148  (endoplasmic reticulum)
   Genes: PAS_chr2-2_0039

3233. Phosphatidylinositol glycan (H5MTer_no_8_fwd)
   Dolichyl phosphate D-mannose + G00147 → Dolichyl phosphate + H+ + G00148  (endoplasmic reticulum)
   Genes: PAS_chr4_0471

3234. Phosphatidylinositol glycan (H5MTer_no_9_fwd)
   Dolichyl phosphate D-mannose + G00147 → Dolichyl phosphate + H+ + G00148  (endoplasmic reticulum)
   Genes: PAS_chr4_0451

3235. Phosphatidylinositol glycan (H5MTer_no_10_fwd)
   Dolichyl phosphate D-mannose + G00147 → Dolichyl phosphate + H+ + G00148  (endoplasmic reticulum)
   Genes: PAS_chr2-1_0549

3236. Phosphatidylinositol glycan (H5MTer_no_11_fwd)
   Dolichyl phosphate D-mannose + G00147 → Dolichyl phosphate + H+ + G00148  (endoplasmic reticulum)
   Genes: PAS_chr4_0450

3237. Phosphatidylinositol glycan (H5MTer_no_12_fwd)
   Dolichyl phosphate D-mannose + G00147 → Dolichyl phosphate + H+ + G00148  (endoplasmic reticulum)
   Genes: PAS_chr1-4_0696

3238. Phosphatidylinositol glycan (H5MTer_no_13_fwd)
   Dolichyl phosphate D-mannose + G00147 → Dolichyl phosphate + H+ + G00148  (endoplasmic reticulum)
   Genes: PAS_chr1-4_0475

3239. Phosphatidylinositol glycan (H5MTer_no_14_fwd)
   Dolichyl phosphate D-mannose + G00147 → Dolichyl phosphate + H+ + G00148  (endoplasmic reticulum)
   Genes: PAS_chr1-4_0417

3240. Phosphatidylinositol glycan (H5MTer_no_15_fwd)
   Dolichyl phosphate D-mannose + G00147 → Dolichyl phosphate + H+ + G00148  (endoplasmic reticulum)
   Genes: PAS_c034_0037

3241. dolichyl-phosphate-mannose-protein mannosyltransferase (OGLYCOS_no_1_fwd)
   Dolichyl phosphate D-mannose → Dolichyl phosphate + H+ + (Man)1 (Ser/Thr)1  (endoplasmic reticulum)
   Genes: PAS_chr2-1_0256

3242. dummyER_DSB_GPI_G6_OG_M1_ERNG_NG_OSTC_complex ER N-glycosylation (dummyER_ERNG_NG_sec_OSTC_complex)
   0.128486 (Glc)3(GlcNAc)2(Man)9(PP-Dol)1 + dummyER_DSB_GPI_G6_OG_M1 → 0.128486 Dolichyl phosphate + dummyER_DSB_GPI_G6_OG_M1_G3M9  (endoplasmic reticulum)

3243. dummyER_DSB_GPI_G6_OG_M1_ERNG_FLI_NG_Cwh41p_complex ER Glycan trimming I (dummyER_ERNG_FLI_NG_sec_Cwh41p_complex)
   0.128486 H2O + dummyER_DSB_GPI_G6_OG_M1_G3M9 → 0.128486 D-Glucose + dummyER_DSB_GPI_G6_OG_M1_G2M9  (endoplasmic reticulum)

3244. dummyER_DSB_GPI_G6_OG_M1_ERNG_FLII_NG_Rot2p_complex ER Glycan trimming II (dummyER_ERNG_FLII_NG_sec_Rot2p_complex)
   0.128486 H2O + dummyER_DSB_GPI_G6_OG_M1_G2M9 → 0.128486 D-Glucose + dummyER_DSB_GPI_G6_OG_M1_G1M9  (endoplasmic reticulum)

3245. dummyER_DSB_GPI_G6_OG_M1_ERNG_FLIII_NG_Rot2p_complex ER Glycan trimming III (dummyER_ERNG_FLIII_NG_sec_Rot2p_complex)
   0.128486 H2O + dummyER_DSB_GPI_G6_OG_M1_G1M9 → 0.128486 D-Glucose + dummyER_DSB_GPI_G6_OG_M1_M9  (endoplasmic reticulum)

3246. dummyER_DSB_GPI_G6_OG_M1_ERNG_FLIV_NG_Mns1p_complex ER demanosylation I (dummyER_ERNG_FLIV_NG_sec_Mns1p_complex)
   0.128486 H2O + dummyER_DSB_GPI_G6_OG_M1_M9 → 0.128486 D-Mannose + dummyER_DSB_GPI_G6_OG_M1_M8  (endoplasmic reticulum)

3247. dummyER_DSB_GPI_G6_OG_M1_M8_COPII_GPI_ERGL1C_sec_Sec12p_Sar1p_Sec23p_Sec24p_Emp24p_Erp1p_Erp2p_Erv25p_Bos1p_Bet1p_complex Pre budding complex forming for GPI-anchored proteins (dummyER_COPII_GPI_ERGL1C_sec_Sec12p_Sar1p_Sec23p_Sec24p_Emp24p_Erp1p_Erp2p_Erv25p_Bos1p_Bet1p_complex)
   H2O + GTP + dummyER_DSB_GPI_G6_OG_M1_M8 → Phosphate + H+ + GDP + dummyER_DSB_GPI_G6_OG_M1_M8_GPI_G1_COP  (endoplasmic reticulum)

3248. dummyER_DSB_GPI_G6_OG_M1_M8_COPII_GPI_ERGL1C_sec_Sec12p_Sar1p_Shl23p_Lst1p_Emp24p_Erp1p_Erp2p_Erv25p_Bos1p_Bet1p_complex Pre budding complex forming for GPI-anchored proteins (dummyER_COPII_GPI_ERGL1C_sec_Sec12p_Sar1p_Shl23p_Lst1p_Emp24p_Erp1p_Erp2p_Erv25p_Bos1p_Bet1p_complex)
   H2O + GTP + dummyER_DSB_GPI_G6_OG_M1_M8 → Phosphate + H+ + GDP + dummyER_DSB_GPI_G6_OG_M1_M8_GPI_G1_COP  (endoplasmic reticulum)

3249. dummyER DSB GPI G6 OG M1 M9 ERAD misfold sec Kar2p complex (dummyER_misfold_ERAD_sec_Kar2p_complex)
   dummyER_DSB_GPI_G6_OG_M1_M9 → dummyER_DSB_GPI_G6_OG_M1_M9_misf  (endoplasmic reticulum)

3250. dummyER DSB GPI G6 OG M1 M9 ERAD2A sec Pdi1p complex (dummyER_ERAD2A_sec_Pdi1p_complex)
   0.0226107 Reduced glutathione + dummyER_DSB_GPI_G6_OG_M1_M9_misf → 0.0226107 H+ + 0.0113053 Oxidized glutathione + dummyER_DSB_GPI_G6_OG_M1_M9_misf_G1  (endoplasmic reticulum)

3251. dummyER_DSB_GPI_G6_OG_M1_M9_ER demanosylation_s_ERAD3A_sec_Mns1p_complex (dummyER_ERAD3A_sec_Mns1p_complex)
   0.128486 H2O + dummyER_DSB_GPI_G6_OG_M1_M9_misf_G1 → 0.128486 D-Mannose + dummyER_DSB_GPI_G6_OG_M1_M9_misf_G2  (endoplasmic reticulum)

3252. dummyER_DSB_GPI_G6_OG_M1_M9_ERNG_FL_NG_Htm1p_Pdi1P complex ER demanosylation (dummyER_ERAD4A_sec_Mnl1p_Pdi1p_complex)
   0.128486 H2O + dummyER_DSB_GPI_G6_OG_M1_M9_misf_G2 → 0.128486 D-Mannose + dummyER_DSB_GPI_G6_OG_M1_M9_misf_G3  (endoplasmic reticulum)

3253. dummyER DSB GPI G6 OG M1 M9 GPImisfoldII (dummyER_ERAD5A)
   0.00866663 H2O + dummyER_DSB_GPI_G6_OG_M1_M9_misf_G3 → 0.00866663 6-O-2-O-alpha-D-mannosyl-(1-2)-{alpha-D-mannosyl-2-O-((2-aminoethyl)phosphoryl)-(1-2)-alpha-D-mannosyl-(1-6)-2-O-((2-aminoethyl)phosphoryl)-alpha-D-mannosyl-(1-4)-alpha-D-glucosaminyl}-O-inositol-P-ceramide C (C26) + dummyER_DSB_GPI_G6_OG_M1_M9_misf_G4  (endoplasmic reticulum)

3254. dummyER_DSB_GPI_G6_OG_M1_M9_Survaliancecplx formation of misfoled protein_Yos9p_Hrd3p_Hrd1p_Usa1p_Der1p (dummyER_ERADL_sec_Ubc6p_Ubc7p_Yos9p_Hrd1p_Hrd3p_Der1p_Usa1p_complex)
   dummyER_DSB_GPI_G6_OG_M1_M9_misf_G4 → dummyER_DSB_GPI_G6_OG_M1_M9_misf_G5  (endoplasmic reticulum)

3255. dummyER DSB GPI G6 OG M1 M9 cycle accumulation sec pdi1p ero1p complex (dummyER_cycle_accumulation_sec_pdi1p_ero1p_complex)
   0.113053 Oxygen + 0.226107 Reduced glutathione + dummyER_DSB_GPI_G6_OG_M1_M9_misf → 0.113053 H2O2 + 0.113053 Oxidized glutathione + dummyER_DSB_GPI_G6_OG_M1_M9_misf2  (endoplasmic reticulum)

3256. dummyER DSB GPI G6 OG M1 M9 cycle accumulation sec acc kar2p complex (dummyER_cycle_accumulation_sec_acc_Kar2p_complex)
   dummyER_DSB_GPI_G6_OG_M1_M9_misf2 → dummyER_DSB_GPI_G6_OG_M1_M9_misfolding_acc  (endoplasmic reticulum)

3257. PAS_chr4_0261_GPI_G6_M9_Survaliancecplx formation of misfoled protein_Yos9p_Hrd3p_Hrd1p_Usa1p_Der1p (PAS_chr4_0261_ERADL_sec_Ubc6p_Ubc7p_Yos9p_Hrd1p_Hrd3p_Der1p_Usa1p_complex)
   PAS_chr4_0261_GPI_G6_M9_misf_G4 → PAS_chr4_0261_GPI_G6_M9_misf_G5  (endoplasmic reticulum)

3258. PAS chr4 0261 GPI G6 M9 cycle accumulation (PAS_chr4_0261_cycle_accumulation)
   PAS_chr4_0261_GPI_G6_M9_misf → PAS_chr4_0261_GPI_G6_M9_misf2  (endoplasmic reticulum)

3259. PAS chr4 0261 GPI G6 M9 cycle accumulation sec acc kar2p complex (PAS_chr4_0261_cycle_accumulation_sec_acc_Kar2p_complex)
   100 ATP + 100 H2O + PAS_chr4_0261_GPI_G6_M9_misf2 → 100 ADP + 100 Phosphate + 100 H+ + PAS_chr4_0261_GPI_G6_M9_misfolding_acc  (endoplasmic reticulum)

3260. PAS_chr2-2_0350_GPI_G6_OG_M1_Survaliancecplx formation of misfoled protein_Yos9p_Hrd3p_Hrd1p_Usa1p_Der1p (PAS_chr2-2_0350_ERADL_sec_Ubc6p_Ubc7p_Yos9p_Hrd1p_Hrd3p_Der1p_Usa1p_complex)
   PAS_chr2-2_0350_GPI_G6_OG_M1_misf_G4 → PAS_chr2-2_0350_GPI_G6_OG_M1_misf_G5  (endoplasmic reticulum)

3261. PAS chr2-2 0350 GPI G6 OG M1 cycle accumulation (PAS_chr2-2_0350_cycle_accumulation)
   PAS_chr2-2_0350_GPI_G6_OG_M1_misf → PAS_chr2-2_0350_GPI_G6_OG_M1_misf2  (endoplasmic reticulum)

3262. PAS chr2-2 0350 GPI G6 OG M1 cycle accumulation sec acc kar2p complex (PAS_chr2-2_0350_cycle_accumulation_sec_acc_Kar2p_complex)
   70 ATP + 70 H2O + PAS_chr2-2_0350_GPI_G6_OG_M1_misf2 → 70 ADP + 70 Phosphate + 70 H+ + PAS_chr2-2_0350_GPI_G6_OG_M1_misfolding_acc  (endoplasmic reticulum)

3263. PAS_chr2-2_0350_GPI_G6_OG_M1_COPII_GPI_ERGL1C_sec_Sec12p_Sar1p_Sec23p_Sec24p_Emp24p_Erp1p_Erp2p_Erv25p_Bos1p_Bet1p_complex Pre budding complex forming for GPI-anchored proteins (PAS_chr2-2_0350_COPII_GPI_ERGL1C_sec_Sec12p_Sar1p_Sec23p_Sec24p_Emp24p_Erp1p_Erp2p_Erv25p_Bos1p_Bet1p_complex)
   H2O + GTP + PAS_chr2-2_0350_GPI_G6_OG_M1 → Phosphate + H+ + GDP + PAS_chr2-2_0350_GPI_G6_OG_M1_GPI_G1_COP  (endoplasmic reticulum)

3264. PAS_chr2-2_0350_GPI_G6_OG_M1_COPII_GPI_ERGL1C_sec_Sec12p_Sar1p_Shl23p_Lst1p_Emp24p_Erp1p_Erp2p_Erv25p_Bos1p_Bet1p_complex Pre budding complex forming for GPI-anchored proteins (PAS_chr2-2_0350_COPII_GPI_ERGL1C_sec_Sec12p_Sar1p_Shl23p_Lst1p_Emp24p_Erp1p_Erp2p_Erv25p_Bos1p_Bet1p_complex)
   H2O + GTP + PAS_chr2-2_0350_GPI_G6_OG_M1 → Phosphate + H+ + GDP + PAS_chr2-2_0350_GPI_G6_OG_M1_GPI_G1_COP  (endoplasmic reticulum)

3265. PAS_chr1-3_0209_GPI_G6_Survaliancecplx formation of misfoled protein_Yos9p_Hrd3p_Hrd1p_Usa1p_Der1p (PAS_chr1-3_0209_ERADL_sec_Ubc6p_Ubc7p_Yos9p_Hrd1p_Hrd3p_Der1p_Usa1p_complex)
   PAS_chr1-3_0209_GPI_G6_misf_G4 → PAS_chr1-3_0209_GPI_G6_misf_G5  (endoplasmic reticulum)

3266. PAS chr1-3 0209 GPI G6 cycle accumulation (PAS_chr1-3_0209_cycle_accumulation)
   PAS_chr1-3_0209_GPI_G6_misf → PAS_chr1-3_0209_GPI_G6_misf2  (endoplasmic reticulum)

3267. PAS chr1-3 0209 GPI G6 cycle accumulation sec acc kar2p complex (PAS_chr1-3_0209_cycle_accumulation_sec_acc_Kar2p_complex)
   70 ATP + 70 H2O + PAS_chr1-3_0209_GPI_G6_misf2 → 70 ADP + 70 Phosphate + 70 H+ + PAS_chr1-3_0209_GPI_G6_misfolding_acc  (endoplasmic reticulum)

3268. PAS_chr1-3_0209_GPI_G6_COPII_GPI_ERGL1C_sec_Sec12p_Sar1p_Sec23p_Sec24p_Emp24p_Erp1p_Erp2p_Erv25p_Bos1p_Bet1p_complex Pre budding complex forming for GPI-anchored proteins (PAS_chr1-3_0209_COPII_GPI_ERGL1C_sec_Sec12p_Sar1p_Sec23p_Sec24p_Emp24p_Erp1p_Erp2p_Erv25p_Bos1p_Bet1p_complex)
   H2O + GTP + PAS_chr1-3_0209_GPI_G6 → Phosphate + H+ + GDP + PAS_chr1-3_0209_GPI_G6_GPI_G1_COP  (endoplasmic reticulum)

3269. PAS_chr1-3_0209_GPI_G6_COPII_GPI_ERGL1C_sec_Sec12p_Sar1p_Shl23p_Lst1p_Emp24p_Erp1p_Erp2p_Erv25p_Bos1p_Bet1p_complex Pre budding complex forming for GPI-anchored proteins (PAS_chr1-3_0209_COPII_GPI_ERGL1C_sec_Sec12p_Sar1p_Shl23p_Lst1p_Emp24p_Erp1p_Erp2p_Erv25p_Bos1p_Bet1p_complex)
   H2O + GTP + PAS_chr1-3_0209_GPI_G6 → Phosphate + H+ + GDP + PAS_chr1-3_0209_GPI_G6_GPI_G1_COP  (endoplasmic reticulum)

3270. PAS chr1-3 0161 GPI G6 M9 sec Ubc6p Ubc7p Hrd1p Hrd3p Der1p complex (PAS_chr1-3_0161_ERADM_sec_Ubc6p_Ubc7p_Hrd1p_Hrd3p_Der1p_complex)
   PAS_chr1-3_0161_GPI_G6_M9_misf_G4 → PAS_chr1-3_0161_GPI_G6_M9_misf_G5  (endoplasmic reticulum)

3271. PAS chr1-3 0161 GPI G6 M9 ERADM2 sec Ubc6p Ubc7p Doa10p complex (PAS_chr1-3_0161_ERADM2_sec_Ubc6p_Ubc7p_Doa10p_complex)
   PAS_chr1-3_0161_GPI_G6_M9_misf_G4 → PAS_chr1-3_0161_GPI_G6_M9_misf_G5  (endoplasmic reticulum)

3272. PAS chr1-3 0161 GPI G6 M9 cycle accumulation (PAS_chr1-3_0161_cycle_accumulation)
   PAS_chr1-3_0161_GPI_G6_M9_misf → PAS_chr1-3_0161_GPI_G6_M9_misf2  (endoplasmic reticulum)

3273. PAS chr1-3 0161 GPI G6 M9 cycle accumulation sec acc kar2p complex (PAS_chr1-3_0161_cycle_accumulation_sec_acc_Kar2p_complex)
   30 ATP + 30 H2O + PAS_chr1-3_0161_GPI_G6_M9_misf2 → 30 ADP + 30 Phosphate + 30 H+ + PAS_chr1-3_0161_GPI_G6_M9_misfolding_acc  (endoplasmic reticulum)

3274. PAS chr1-1 0437 GPI G6 sec Ubc6p Ubc7p Hrd1p Hrd3p Der1p complex (PAS_chr1-1_0437_ERADM_sec_Ubc6p_Ubc7p_Hrd1p_Hrd3p_Der1p_complex)
   PAS_chr1-1_0437_GPI_G6_misf_G4 → PAS_chr1-1_0437_GPI_G6_misf_G5  (endoplasmic reticulum)

3275. PAS chr1-1 0437 GPI G6 ERADM2 sec Ubc6p Ubc7p Doa10p complex (PAS_chr1-1_0437_ERADM2_sec_Ubc6p_Ubc7p_Doa10p_complex)
   PAS_chr1-1_0437_GPI_G6_misf_G4 → PAS_chr1-1_0437_GPI_G6_misf_G5  (endoplasmic reticulum)

3276. PAS chr1-1 0437 GPI G6 cycle accumulation (PAS_chr1-1_0437_cycle_accumulation)
   PAS_chr1-1_0437_GPI_G6_misf → PAS_chr1-1_0437_GPI_G6_misf2  (endoplasmic reticulum)

3277. PAS chr1-1 0437 GPI G6 cycle accumulation sec acc kar2p complex (PAS_chr1-1_0437_cycle_accumulation_sec_acc_Kar2p_complex)
   60 ATP + 60 H2O + PAS_chr1-1_0437_GPI_G6_misf2 → 60 ADP + 60 Phosphate + 60 H+ + PAS_chr1-1_0437_GPI_G6_misfolding_acc  (endoplasmic reticulum)

3278. PAS_chr1-1_0437_GPI_G6_COPII_GPI_ERGL1C_sec_Sec12p_Sar1p_Sec23p_Sec24p_Emp24p_Erp1p_Erp2p_Erv25p_Bos1p_Bet1p_complex Pre budding complex forming for GPI-anchored proteins (PAS_chr1-1_0437_COPII_GPI_ERGL1C_sec_Sec12p_Sar1p_Sec23p_Sec24p_Emp24p_Erp1p_Erp2p_Erv25p_Bos1p_Bet1p_complex)
   H2O + GTP + PAS_chr1-1_0437_GPI_G6 → Phosphate + H+ + GDP + PAS_chr1-1_0437_GPI_G6_GPI_G1_COP  (endoplasmic reticulum)

3279. PAS_chr1-1_0437_GPI_G6_COPII_GPI_ERGL1C_sec_Sec12p_Sar1p_Shl23p_Lst1p_Emp24p_Erp1p_Erp2p_Erv25p_Bos1p_Bet1p_complex Pre budding complex forming for GPI-anchored proteins (PAS_chr1-1_0437_COPII_GPI_ERGL1C_sec_Sec12p_Sar1p_Shl23p_Lst1p_Emp24p_Erp1p_Erp2p_Erv25p_Bos1p_Bet1p_complex)
   H2O + GTP + PAS_chr1-1_0437_GPI_G6 → Phosphate + H+ + GDP + PAS_chr1-1_0437_GPI_G6_GPI_G1_COP  (endoplasmic reticulum)

3280. PAS chr4 0953 GPI G6 sec Ubc6p Ubc7p Hrd1p Hrd3p Der1p complex (PAS_chr4_0953_ERADM_sec_Ubc6p_Ubc7p_Hrd1p_Hrd3p_Der1p_complex)
   PAS_chr4_0953_GPI_G6_misf_G4 → PAS_chr4_0953_GPI_G6_misf_G5  (endoplasmic reticulum)

3281. PAS chr4 0953 GPI G6 ERADM2 sec Ubc6p Ubc7p Doa10p complex (PAS_chr4_0953_ERADM2_sec_Ubc6p_Ubc7p_Doa10p_complex)
   PAS_chr4_0953_GPI_G6_misf_G4 → PAS_chr4_0953_GPI_G6_misf_G5  (endoplasmic reticulum)

3282. PAS chr4 0953 GPI G6 cycle accumulation (PAS_chr4_0953_cycle_accumulation)
   PAS_chr4_0953_GPI_G6_misf → PAS_chr4_0953_GPI_G6_misf2  (endoplasmic reticulum)

3283. PAS chr4 0953 GPI G6 cycle accumulation sec acc kar2p complex (PAS_chr4_0953_cycle_accumulation_sec_acc_Kar2p_complex)
   30 ATP + 30 H2O + PAS_chr4_0953_GPI_G6_misf2 → 30 ADP + 30 Phosphate + 30 H+ + PAS_chr4_0953_GPI_G6_misfolding_acc  (endoplasmic reticulum)

3284. PAS_chr4_0953_GPI_G6_COPII_GPI_ERGL1C_sec_Sec12p_Sar1p_Sec23p_Sec24p_Emp24p_Erp1p_Erp2p_Erv25p_Bos1p_Bet1p_complex Pre budding complex forming for GPI-anchored proteins (PAS_chr4_0953_COPII_GPI_ERGL1C_sec_Sec12p_Sar1p_Sec23p_Sec24p_Emp24p_Erp1p_Erp2p_Erv25p_Bos1p_Bet1p_complex)
   H2O + GTP + PAS_chr4_0953_GPI_G6 → Phosphate + H+ + GDP + PAS_chr4_0953_GPI_G6_GPI_G1_COP  (endoplasmic reticulum)

3285. PAS_chr4_0953_GPI_G6_COPII_GPI_ERGL1C_sec_Sec12p_Sar1p_Shl23p_Lst1p_Emp24p_Erp1p_Erp2p_Erv25p_Bos1p_Bet1p_complex Pre budding complex forming for GPI-anchored proteins (PAS_chr4_0953_COPII_GPI_ERGL1C_sec_Sec12p_Sar1p_Shl23p_Lst1p_Emp24p_Erp1p_Erp2p_Erv25p_Bos1p_Bet1p_complex)
   H2O + GTP + PAS_chr4_0953_GPI_G6 → Phosphate + H+ + GDP + PAS_chr4_0953_GPI_G6_GPI_G1_COP  (endoplasmic reticulum)

3286. PAS chr4 0610 GPI G6 sec Ubc6p Ubc7p Hrd1p Hrd3p Der1p complex (PAS_chr4_0610_ERADM_sec_Ubc6p_Ubc7p_Hrd1p_Hrd3p_Der1p_complex)
   PAS_chr4_0610_GPI_G6_misf_G4 → PAS_chr4_0610_GPI_G6_misf_G5  (endoplasmic reticulum)

3287. PAS chr4 0610 GPI G6 ERADM2 sec Ubc6p Ubc7p Doa10p complex (PAS_chr4_0610_ERADM2_sec_Ubc6p_Ubc7p_Doa10p_complex)
   PAS_chr4_0610_GPI_G6_misf_G4 → PAS_chr4_0610_GPI_G6_misf_G5  (endoplasmic reticulum)

3288. PAS chr4 0610 GPI G6 cycle accumulation (PAS_chr4_0610_cycle_accumulation)
   PAS_chr4_0610_GPI_G6_misf → PAS_chr4_0610_GPI_G6_misf2  (endoplasmic reticulum)

3289. PAS chr4 0610 GPI G6 cycle accumulation sec acc kar2p complex (PAS_chr4_0610_cycle_accumulation_sec_acc_Kar2p_complex)
   80 ATP + 80 H2O + PAS_chr4_0610_GPI_G6_misf2 → 80 ADP + 80 Phosphate + 80 H+ + PAS_chr4_0610_GPI_G6_misfolding_acc  (endoplasmic reticulum)

3290. PAS_chr4_0610_GPI_G6_COPII_GPI_ERGL1C_sec_Sec12p_Sar1p_Sec23p_Sec24p_Emp24p_Erp1p_Erp2p_Erv25p_Bos1p_Bet1p_complex Pre budding complex forming for GPI-anchored proteins (PAS_chr4_0610_COPII_GPI_ERGL1C_sec_Sec12p_Sar1p_Sec23p_Sec24p_Emp24p_Erp1p_Erp2p_Erv25p_Bos1p_Bet1p_complex)
   H2O + GTP + PAS_chr4_0610_GPI_G6 → Phosphate + H+ + GDP + PAS_chr4_0610_GPI_G6_GPI_G1_COP  (endoplasmic reticulum)

3291. PAS_chr4_0610_GPI_G6_COPII_GPI_ERGL1C_sec_Sec12p_Sar1p_Shl23p_Lst1p_Emp24p_Erp1p_Erp2p_Erv25p_Bos1p_Bet1p_complex Pre budding complex forming for GPI-anchored proteins (PAS_chr4_0610_COPII_GPI_ERGL1C_sec_Sec12p_Sar1p_Shl23p_Lst1p_Emp24p_Erp1p_Erp2p_Erv25p_Bos1p_Bet1p_complex)
   H2O + GTP + PAS_chr4_0610_GPI_G6 → Phosphate + H+ + GDP + PAS_chr4_0610_GPI_G6_GPI_G1_COP  (endoplasmic reticulum)

3292. PAS_chr4_0153_GPI_G6_M9_Survaliancecplx formation of misfoled protein_Yos9p_Hrd3p_Hrd1p_Usa1p_Der1p (PAS_chr4_0153_ERADL_sec_Ubc6p_Ubc7p_Yos9p_Hrd1p_Hrd3p_Der1p_Usa1p_complex)
   PAS_chr4_0153_GPI_G6_M9_misf_G4 → PAS_chr4_0153_GPI_G6_M9_misf_G5  (endoplasmic reticulum)

3293. PAS chr4 0153 GPI G6 M9 cycle accumulation (PAS_chr4_0153_cycle_accumulation)
   PAS_chr4_0153_GPI_G6_M9_misf → PAS_chr4_0153_GPI_G6_M9_misf2  (endoplasmic reticulum)